One subsystem of Lactobacillus plantarum strain FlyG8.1.2 (Tjmoutinho/Lactobacillus), a genome-scale metabolic model of Lactiplantibacillus plantarum: 9 reactions and 19 genes.
The model file names no subsystems; reactions are grouped by the subsystem or pathway that their identifiers have in BiGG, VMH, KEGG or MetaCyc, so a group may be only a fragment of its pathway.

reaction | equation | compartment | EC | gene rule | PMID
(R)-Lactate:ferricytochrome-c 2-oxidoreductase | 2 Cytochrome c3+ + D-Lactate <-> Pyruvate + 2 H+ + 2 Cytochrome c2+ | cytosol | 1.1.2.4 | 1590_._605_._peg_._2625 or 1590_._605_._peg_._3184 | -
Pyruvate:oxygen 2-oxidoreductase (phosphorylating) | O2 + Phosphate + Pyruvate + H+ -> CO2 + H2O2 + Acetylphosphate | cytosol | 1.2.3.3 | 1590_._605_._peg_._2810 or 1590_._605_._peg_._3162 or 1590_._605_._peg_._3164 or 1590_._605_._peg_._445 or 1590_._605_._peg_._447 | -
ATP:pyruvate,water phosphotransferase | H2O + ATP + Pyruvate -> Phosphate + AMP + Phosphoenolpyruvate + 3 H+ | cytosol | 2.7.9.2 | 1590_._605_._peg_._2487 | -
(R)-Lactate:NAD+ oxidoreductase | NAD + D-Lactate <-> NADH + Pyruvate + H+ | cytosol | 1.1.1.28 | (1590_._605_._peg_._2625 or 1590_._605_._peg_._3184) or (1590_._605_._peg_._2625 or 1590_._605_._peg_._3184) | -
(S)-Lactate:ferricytochrome-c 2-oxidoreductase | 2 Cytochrome c3+ + L-Lactate <-> Pyruvate + 2 H+ + 2 Cytochrome c2+ | cytosol | 1.1.2.3 | 1590_._605_._peg_._1249 or 1590_._605_._peg_._1418 or 1590_._605_._peg_._1917 or 1590_._605_._peg_._1987 or 1590_._605_._peg_._3033 or 1590_._605_._peg_._3034 | -
Acetyl-CoA:formate C-acetyltransferase | Acetyl-CoA + Formate <-> CoA + Pyruvate | cytosol | 2.3.1.54 | 1590_._605_._peg_._2436 or 1590_._605_._peg_._2437 | -
oxaloacetate carboxy-lyase (pyruvate-forming) | Oxaloacetate + H+ -> CO2 + Pyruvate | cytosol | 1.1.1.38, 1.1.1.40, 4.1.1.112 | 1590_._605_._peg_._166 | -
(S)-malate:NAD+ oxidoreductase (decarboxylating) | NAD + L-Malate -> NADH + CO2 + Pyruvate | cytosol | 1.1.1.38, 1.1.1.39 | 1590_._605_._peg_._1788 | -
(S)-Malate:NADP+ oxidoreductase(oxaloacetate-decarboxylating) | NADP + L-Malate -> NADPH + CO2 + Pyruvate | cytosol | 1.1.1.40 | 1590_._605_._peg_._1252 | -

Subsystem: Pyruvate metabolism